# Biosynthesis of secondary metabolites - Mixta intestinalis (part 3 of 3)
KEGG pathway mint01110
Organism: Mixta intestinalis (Prokaryotes > Bacteria > Enterobacteria > Mixta)
The steps and any description are KEGG's general ones. This genome's genes are matched to them by orthology.

[Further reactions]
Phosphatidylcholine <=> (9Z,12Z,15Z)-Octadecatrienoic acid. Phosphatidylcholine + H2O <=> 1-Acyl-sn-glycero-3-phosphocholine + (9Z,12Z,15Z)-Octadecatrienoic acid (R07859, EC 3.1.1.4). Catalysed by phospholipase A1/A2: pldA (C7M51_03184).
Phosphatidylcholine <=> (9Z,12Z,15Z)-Octadecatrienoic acid. Phosphatidylcholine + H2O <=> 2-Acyl-sn-glycero-3-phosphocholine + (9Z,12Z,15Z)-Octadecatrienoic acid (R07860, EC 3.1.1.32). Catalysed by phospholipase A1/A2: pldA.
ADP <=> ATP. ATP + NDP <=> ADP + Nucleoside triphosphate (R00331, EC 2.7.4.6). Catalysed by nucleoside-diphosphate kinase: ndk (C7M51_02351).
L-Glutamate 5-semialdehyde <=> L-Glutamyl 5-phosphate. L-Glutamate 5-semialdehyde + Orthophosphate + NADP+ <=> L-Glutamyl 5-phosphate + NADPH + H+ (R03313, EC 1.2.1.41). Catalysed by glutamate-5-semialdehyde dehydrogenase: proA_1 (C7M51_00223).
N-Acetyl-L-glutamate 5-semialdehyde <=> N-Acetyl-L-glutamate 5-phosphate. N-Acetyl-L-glutamate 5-semialdehyde + Orthophosphate + NADP+ <=> N-Acetyl-L-glutamate 5-phosphate + NADPH + H+ (R03443, EC 1.2.1.38). Catalysed by N-acetyl-gamma-glutamyl-phosphate reductase: argC (C7M51_03255).
L-Ornithine <=> Putrescine. L-Ornithine <=> Putrescine + CO2 (R00670, EC 4.1.1.17). Catalysed by ornithine decarboxylase: speF (C7M51_03616).
S-Adenosylmethioninamine + Putrescine <=> Spermidine. S-Adenosylmethioninamine + Putrescine <=> 5'-Methylthioadenosine + Spermidine (R01920, EC 2.5.1.16). Catalysed by spermidine synthase: speE (C7M51_00086).
sn-Glycerol 3-phosphate <=> Glycerone phosphate. sn-Glycerol 3-phosphate + NAD+ <=> Glycerone phosphate + NADH + H+ (R00842, EC 1.1.1.94). Catalysed by glycerol-3-phosphate dehydrogenase (NAD(P)+): gpsA (C7M51_03373).
sn-Glycerol 3-phosphate <=> Glycerone phosphate. sn-Glycerol 3-phosphate + NADP+ <=> Glycerone phosphate + NADPH + H+ (R00844, EC 1.1.1.94). Catalysed by glycerol-3-phosphate dehydrogenase (NAD(P)+): gpsA.
sn-Glycerol 3-phosphate <=> Glycerone phosphate. sn-Glycerol 3-phosphate + FAD <=> Glycerone phosphate + FADH2 (R00848, EC 1.1.5.3). Catalysed by glycerol-3-phosphate dehydrogenase: glpD_1 (C7M51_03825), glpD_2 (C7M51_04233).
sn-Glycerol 3-phosphate <=> 1-Acyl-sn-glycerol 3-phosphate. sn-Glycerol 3-phosphate + Acyl-CoA <=> 1-Acyl-sn-glycerol 3-phosphate + CoA (R00851, EC 2.3.1.15). Catalysed by glycerol-3-phosphate O-acyltransferase: plsB (C7M51_03088).
sn-Glycerol 3-phosphate <=> 1-Acyl-sn-glycerol 3-phosphate. Acyl phosphate + sn-Glycerol 3-phosphate <=> 1-Acyl-sn-glycerol 3-phosphate + Orthophosphate (R12241, EC 2.3.1.275). Catalysed by acyl phosphate:glycerol-3-phosphate acyltransferase: plsY (C7M51_02768).
D-Ribulose 5-phosphate <=> D-Xylulose 5-phosphate (R01529, EC 5.1.3.1). Catalysed by ribulose-phosphate 3-epimerase: rpe (C7M51_03863).
2-Polyprenyl-6-methoxyphenol <=> 2-Polyprenyl-6-methoxy-1,4-benzoquinone. 2-Polyprenyl-6-methoxyphenol + Oxygen <=> 2-Polyprenyl-6-methoxy-1,4-benzoquinone + H2O (R08773, EC 1.14.13.-). Catalysed by 2-octaprenyl-6-methoxyphenol hydroxylase: ubiH.
2-Polyprenyl-6-methoxy-1,4-benzoquinone <=> 2-Polyprenyl-3-methyl-6-methoxy-1,4-benzoquinone. 2-Polyprenyl-6-methoxy-1,4-benzoquinone + S-Adenosyl-L-methionine <=> 2-Polyprenyl-3-methyl-6-methoxy-1,4-benzoquinone + S-Adenosyl-L-homocysteine (R08774). Catalysed by demethylmenaquinone methyltransferase / 2-methoxy-6-polyprenyl-1,4-benzoquinol methylase: ubiE_1.
2-Polyprenyl-3-methyl-6-methoxy-1,4-benzoquinone <=> 2-Polyprenyl-3-methyl-5-hydroxy-6-methoxy-1,4-benzoquinone. 2-Polyprenyl-3-methyl-6-methoxy-1,4-benzoquinone + Reduced acceptor + Oxygen <=> 2-Polyprenyl-3-methyl-5-hydroxy-6-methoxy-1,4-benzoquinone + Acceptor + H2O (R08775, EC 1.14.13.-). Catalysed by 3-demethoxyubiquinol 3-hydroxylase: ubiF.
D-Fructose 6-phosphate <=> D-Fructose 1,6-bisphosphate. ATP + D-Fructose 6-phosphate <=> ADP + D-Fructose 1,6-bisphosphate (R00756, EC 2.7.1.11). Catalysed by 6-phosphofructokinase 1: pfkA (C7M51_03285).
D-Fructose 1,6-bisphosphate <=> Glycerone phosphate + D-Glyceraldehyde 3-phosphate (R01068, EC 4.1.2.13). Catalysed by fructose-bisphosphate aldolase, class II: fbaA (C7M51_02634); fructose-bisphosphate aldolase, class I: lsrF_1 (C7M51_03606).
D-Glyceraldehyde 3-phosphate <=> Glycerone phosphate (R01015, EC 5.3.1.1). Catalysed by triosephosphate isomerase (TIM): tpiA (C7M51_03282).
D-Glyceraldehyde 3-phosphate <=> 3-Phospho-D-glyceroyl phosphate. D-Glyceraldehyde 3-phosphate + Orthophosphate + NAD+ <=> 3-Phospho-D-glyceroyl phosphate + NADH + H+ (R01061, EC 1.2.1.12). Catalysed by glyceraldehyde 3-phosphate dehydrogenase (phosphorylating): gapA (C7M51_01483).
D-Glyceraldehyde 3-phosphate + D-Fructose 6-phosphate <=> D-Erythrose 4-phosphate + D-Xylulose 5-phosphate. D-Fructose 6-phosphate + D-Glyceraldehyde 3-phosphate <=> D-Erythrose 4-phosphate + D-Xylulose 5-phosphate (R01067, EC 2.2.1.1). Catalysed by transketolase: dxs_2 (C7M51_01915), fas2 (C7M51_01916), tkt (C7M51_02057), dxs_3 (C7M51_02058), tktB (C7M51_02280), tktA (C7M51_02638).
D-Glyceraldehyde 3-phosphate + Sedoheptulose 7-phosphate <=> D-Xylulose 5-phosphate + D-Ribose 5-phosphate. Sedoheptulose 7-phosphate + D-Glyceraldehyde 3-phosphate <=> D-Ribose 5-phosphate + D-Xylulose 5-phosphate (R01641, EC 2.2.1.1). Catalysed by transketolase: dxs_2, fas2, tkt, dxs_3, tktB, tktA.
D-Ribose 5-phosphate <=> 5-Phospho-alpha-D-ribose 1-diphosphate. ATP + D-Ribose 5-phosphate <=> AMP + 5-Phospho-alpha-D-ribose 1-diphosphate (R01049, EC 2.7.6.1). Catalysed by ribose-phosphate pyrophosphokinase: prs (C7M51_01088).
D-Ribose 5-phosphate <=> D-Ribulose 5-phosphate (R01056, EC 5.3.1.6). Catalysed by ribose 5-phosphate isomerase A: rpiA (C7M51_02629).
D-Glyceraldehyde 3-phosphate + Sedoheptulose 7-phosphate <=> D-Erythrose 4-phosphate + D-Fructose 6-phosphate. Sedoheptulose 7-phosphate + D-Glyceraldehyde 3-phosphate <=> D-Erythrose 4-phosphate + D-Fructose 6-phosphate (R08575, EC 2.2.1.2). Catalysed by transaldolase: tal (C7M51_02279), talB (C7M51_04318).
D-Fructose 6-phosphate <=> D-Fructose 1,6-bisphosphate. D-Fructose 1,6-bisphosphate + H2O <=> D-Fructose 6-phosphate + Orthophosphate (R00762, EC 3.1.3.11). Catalysed by fructose-1,6-bisphosphatase II: glpX (C7M51_03277); fructose-1,6-bisphosphatase I: fbp (C7M51_02855).
2-Oxoadipate <=> Glutaryl-CoA. 2-Oxoadipate + CoA + NAD+ <=> Glutaryl-CoA + CO2 + NADH + H+ (R01933, EC 1.2.1.-). Catalysed by dihydrolipoyl dehydrogenase: lpdA; 2-oxoglutarate dehydrogenase E2 component (dihydrolipoamide succinyltransferase): sucB.
Indole <=> L-Tryptophan. L-Serine + Indole <=> L-Tryptophan + H2O (R00674, EC 4.2.1.20). Catalysed by tryptophan synthase alpha chain: trpA; tryptophan synthase beta chain: trpB.
S-Adenosyl-L-methionine <=> S-Adenosylmethioninamine. S-Adenosyl-L-methionine + H+ <=> S-Adenosylmethioninamine + CO2 (R00178, EC 4.1.1.50). Catalysed by S-adenosylmethionine decarboxylase: speD (C7M51_00085).
Shikimate <=> 3-Dehydroshikimate. Shikimate + PQQ <=> 3-Dehydroshikimate + PQQH2 (R02415, EC 1.1.5.8). Catalysed by quinate dehydrogenase (quinone): quiA (C7M51_02340).
L-Arginine <=> Agmatine. L-Arginine <=> Agmatine + CO2 (R00566, EC 4.1.1.19). Catalysed by arginine decarboxylase: speA (C7M51_02655).
Agmatine <=> Putrescine. Agmatine + H2O <=> Putrescine + Urea (R01157, EC 3.5.3.11). Catalysed by agmatinase: speB (C7M51_02654).
Prephenate <=> 3-(4-Hydroxyphenyl)pyruvate. Prephenate + NAD+ <=> 3-(4-Hydroxyphenyl)pyruvate + CO2 + NADH + H+ (R01728, EC 1.3.1.12). Catalysed by chorismate mutase / prephenate dehydrogenase: tyrA.
Isocitrate <=> Oxalosuccinate. Isocitrate + NADP+ <=> Oxalosuccinate + NADPH + H+ (R01899, EC 1.1.1.42). Catalysed by isocitrate dehydrogenase: icd_1 (C7M51_00951).
Oxalosuccinate <=> 2-Oxoglutarate. Oxalosuccinate <=> 2-Oxoglutarate + CO2 (R00268, EC 1.1.1.42). Catalysed by isocitrate dehydrogenase: icd_1.
(S)-Malate <=> Oxaloacetate. (S)-Malate + Quinone <=> Oxaloacetate + Hydroquinone (R00361, EC 1.1.5.4). Catalysed by malate dehydrogenase (quinone): mqo_1 (C7M51_01031), mqo_2 (C7M51_03695).
(S)-Malate <=> Fumarate. (S)-Malate <=> Fumarate + H2O (R01082, EC 4.2.1.2). Catalysed by fumarate hydratase, class II: fumC (C7M51_01222).
D-Glucose 1-phosphate <=> alpha-D-Glucose 6-phosphate (R00959, EC 5.4.2.2). Catalysed by phosphoglucomutase: pgm (C7M51_00551).
alpha-D-Glucose 6-phosphate <=> beta-D-Glucose 6-phosphate (R02739, EC 5.1.3.15, 5.3.1.9). Catalysed by glucose-6-phosphate 1-epimerase: yeaD (C7M51_01484); glucose-6-phosphate isomerase: pgi (C7M51_03101).
beta-D-Glucose 6-phosphate <=> D-Glucono-1,5-lactone 6-phosphate. beta-D-Glucose 6-phosphate + NADP+ <=> D-Glucono-1,5-lactone 6-phosphate + NADPH + H+ (R02736, EC 1.1.1.363, 1.1.1.49). Catalysed by glucose-6-phosphate 1-dehydrogenase: zwf (C7M51_01626).
D-Glucono-1,5-lactone 6-phosphate <=> 6-Phospho-D-gluconate. D-Glucono-1,5-lactone 6-phosphate + H2O <=> 6-Phospho-D-gluconate (R02035, EC 3.1.1.31). Catalysed by 6-phosphogluconolactonase: pgl_1 (C7M51_00608), pgl_2 (C7M51_02842).
6-Phospho-D-gluconate <=> D-Ribulose 5-phosphate. 6-Phospho-D-gluconate + NADP+ <=> D-Ribulose 5-phosphate + CO2 + NADPH + H+ (R01528, EC 1.1.1.44). Catalysed by 6-phosphogluconate dehydrogenase: gnd (C7M51_01870).
6-Phospho-D-gluconate <=> D-Ribulose 5-phosphate. 6-Phospho-D-gluconate + NAD+ <=> D-Ribulose 5-phosphate + CO2 + NADH + H+ (R10221, EC 1.1.1.343). Catalysed by 6-phosphogluconate dehydrogenase: gnd.
beta-D-Glucose 6-phosphate <=> D-Glucono-1,5-lactone 6-phosphate. beta-D-Glucose 6-phosphate + NAD+ <=> D-Glucono-1,5-lactone 6-phosphate + NADH + H+ (R10907, EC 1.1.1.363). Catalysed by glucose-6-phosphate 1-dehydrogenase: zwf.
alpha-D-Glucose 6-phosphate <=> beta-D-Fructose 6-phosphate (R02740, EC 5.3.1.9). Catalysed by glucose-6-phosphate isomerase: pgi.
alpha-D-Glucose 6-phosphate <=> D-Fructose 6-phosphate (R13199, EC 5.3.1.9). Catalysed by glucose-6-phosphate isomerase: pgi.
D-Glucose 1-phosphate <=> D-Glucose 6-phosphate (R08639, EC 5.4.2.2). Catalysed by phosphoglucomutase: pgm.
D-Glucose 6-phosphate <=> D-Glucose. ATP + D-Glucose <=> ADP + D-Glucose 6-phosphate (R00299, EC 2.7.1.2). Catalysed by glucokinase: glk (C7M51_02236).
D-Gluconic acid <=> 6-Phospho-D-gluconate. ATP + D-Gluconic acid <=> ADP + 6-Phospho-D-gluconate (R01737, EC 2.7.1.12). Catalysed by gluconokinase: gntK (C7M51_03795).
D-Glucose <=> D-Glucono-1,5-lactone. D-Glucose + Ubiquinone <=> D-Glucono-1,5-lactone + Ubiquinol (R06620, EC 1.1.5.2). Catalysed by quinoprotein glucose dehydrogenase: gcd_1 (C7M51_01273), gcd_2 (C7M51_03035).
D-Glucose 6-phosphate <=> D-Fructose 6-phosphate (R00771, EC 5.3.1.9). Catalysed by glucose-6-phosphate isomerase: pgi.
1D-myo-Inositol 3-phosphate <=> myo-Inositol. 1D-myo-Inositol 3-phosphate + H2O <=> myo-Inositol + Orthophosphate (R01187, EC 3.1.3.25). Catalysed by myo-inositol-1(or 4)-monophosphatase: suhB (C7M51_02366).
myo-Inositol <=> 2,4,6/3,5-Pentahydroxycyclohexanone. myo-Inositol + NAD+ <=> 2,4,6/3,5-Pentahydroxycyclohexanone + NADH + H+ (R01183, EC 1.1.1.18). Catalysed by myo-inositol 2-dehydrogenase / D-chiro-inositol 1-dehydrogenase: iolG_1 (C7M51_02435), iolG_2 (C7M51_03766).
Starch <=> D-Glucose 1-phosphate. Starch + Orthophosphate <=> Amylose + D-Glucose 1-phosphate (R02111, EC 2.4.1.1). Catalysed by glycogen phosphorylase: malP_1 (C7M51_03803), malP_2 (C7M51_03830); 4-alpha-glucanotransferase: malQ (C7M51_03831).
Starch <=> Maltose + Dextrin. Starch <=> Dextrin + Maltose (R02112, EC 3.2.1.1). Catalysed by alpha-amylase: amyA (C7M51_01748).
Maltodextrin <=> Maltose. Maltodextrin + H2O <=> Maltose (R11262, EC 3.2.1.1). Catalysed by alpha-amylase: amyA.
alpha,alpha-Trehalose <=> D-Glucose. alpha,alpha-Trehalose + H2O <=> 2 D-Glucose (R00010, EC 3.2.1.28). Catalysed by alpha,alpha-trehalase: treA (C7M51_01063).
L-Homoserine <=> O-Succinyl-L-homoserine. Succinyl-CoA + L-Homoserine <=> CoA + O-Succinyl-L-homoserine (R01777, EC 2.3.1.46). Catalysed by homoserine O-succinyltransferase/O-acetyltransferase: metA (C7M51_03107).
O-Succinyl-L-homoserine <=> Succinate + L-Cystathionine. O-Succinyl-L-homoserine + L-Cysteine <=> L-Cystathionine + Succinate (R03260, EC 2.5.1.48). Catalysed by cystathionine gamma-synthase: metB (C7M51_03264).
Succinate <=> Succinyl-CoA. ATP + Succinate + CoA <=> ADP + Orthophosphate + Succinyl-CoA (R00405, EC 6.2.1.5). Catalysed by succinyl-CoA synthetase alpha subunit: sucD (C7M51_00572); succinyl-CoA synthetase beta subunit: sucC (C7M51_00571).
Succinate <=> Fumarate. Quinone + Succinate <=> Hydroquinone + Fumarate (R02164, EC 1.3.5.1). Catalysed by succinate dehydrogenase flavoprotein subunit: sdhA (C7M51_00567); succinate dehydrogenase iron-sulfur subunit: sdhB (C7M51_00568); succinate dehydrogenase cytochrome b subunit: sdhC (C7M51_00565); succinate dehydrogenase membrane anchor subunit: sdhD (C7M51_00566); succinate dehydrogenase flavoprotein subunit: frdA (C7M51_02906); succinate dehydrogenase iron-sulfur subunit: frdB (C7M51_02907); succinate dehydrogenase subunit C: frdC (C7M51_02908); succinate dehydrogenase subunit D: frdD (C7M51_02909).
L-Threonine <=> Glycine. L-Threonine <=> Glycine + Acetaldehyde (R00751, EC 4.1.2.48). Catalysed by threonine aldolase: ltaE (C7M51_00720).
L-Threonine <=> 2-Oxobutanoate. L-Threonine <=> 2-Oxobutanoate + Ammonia (R00996, EC 4.3.1.19). Catalysed by threonine dehydratase: ilvA.
Links Echinenone and 3'-Hydroxyechinenone. Echinenone + 2 Reduced ferredoxin + H+ + Oxygen <=> 3'-Hydroxyechinenone + 2 Oxidized ferredoxin + H2O (R07561, EC 1.14.15.24). Catalysed by beta-carotene 3-hydroxylase: C7M51_04211.
Links 3'-Hydroxyechinenone and Adonixanthin. 3'-Hydroxyechinenone + 2 Reduced ferredoxin + H+ + Oxygen <=> Adonixanthin + 2 Oxidized ferredoxin + H2O (R07569, EC 1.14.15.24). Catalysed by beta-carotene 3-hydroxylase: C7M51_04211.
Echinenone <=> 3-Hydroxyechinenone. Echinenone + 2 Reduced ferredoxin + H+ + Oxygen <=> 3-Hydroxyechinenone + 2 Oxidized ferredoxin + H2O (R07562, EC 1.14.15.24). Catalysed by beta-carotene 3-hydroxylase: C7M51_04211.
3-Hydroxyechinenone <=> Adonixanthin. 3-Hydroxyechinenone + 2 Reduced ferredoxin + H+ + Oxygen <=> Adonixanthin + 2 Oxidized ferredoxin + H2O (R07570, EC 1.14.15.24). Catalysed by beta-carotene 3-hydroxylase: C7M51_04211.
Zeaxanthin <=> Zeaxanthin diglucoside. Zeaxanthin + 2 UDP-glucose <=> Zeaxanthin diglucoside + 2 UDP (R07574, EC 2.4.1.276). Catalysed by zeaxanthin glucosyltransferase: crtX (C7M51_04207).
Penicillin <=> Penicilloic acid. Penicillin + H2O <=> Penicilloic acid (R06363, EC 3.5.2.6). Catalysed by beta-lactamase class A: C7M51_01240.
Fe-coproporphyrin III <=> Coproporphyrin III. Fe-coproporphyrin III + 2 H+ <=> Coproporphyrin III + Fe2+ (R11329, EC 4.99.1.9). Catalysed by protoporphyrin/coproporphyrin ferrochelatase: hemH.
Aminofructose 6-phosphate <=> Iminoerythrose 4-phosphate. Aminofructose 6-phosphate + D-Ribose 5-phosphate <=> Iminoerythrose 4-phosphate + Sedoheptulose 7-phosphate (R06590, EC 2.2.1.1). Catalysed by transketolase: dxs_2, fas2, tkt, dxs_3, tktB, tktA.
AMP <=> ADP. ATP + AMP <=> 2 ADP (R00127, EC 2.7.4.3). Catalysed by adenylate kinase: adk (C7M51_00438).
IMP <=> 1-(5'-Phosphoribosyl)-5-formamido-4-imidazolecarboxamide. IMP + H2O <=> 1-(5'-Phosphoribosyl)-5-formamido-4-imidazolecarboxamide (R01127, EC 3.5.4.10). Catalysed by phosphoribosylaminoimidazolecarboxamide formyltransferase / IMP cyclohydrolase: purH (C7M51_03112).
IMP <=> Xanthosine 5'-phosphate. IMP + NAD+ + H2O <=> Xanthosine 5'-phosphate + NADH + H+ (R01130, EC 1.1.1.205). Catalysed by IMP dehydrogenase: guaB (C7M51_02333).
Xanthosine 5'-phosphate <=> Xanthine. Xanthosine 5'-phosphate + Diphosphate <=> Xanthine + 5-Phospho-alpha-D-ribose 1-diphosphate (R02142, EC 2.4.2.22, 2.4.2.8). Catalysed by hypoxanthine phosphoribosyltransferase: hpt (C7M51_00091); xanthine phosphoribosyltransferase: gpt (C7M51_00218).
Xanthosine 5'-phosphate <=> Xanthosine. Xanthosine 5'-phosphate + H2O <=> Xanthosine + Orthophosphate (R02719, EC 3.1.3.5). Catalysed by 5'/3'-nucleotidase: surE (C7M51_02522); 5'-nucleotidase / UDP-sugar diphosphatase: mggB (C7M51_00442).
Xanthosine <=> Xanthine. Xanthosine + Orthophosphate <=> Xanthine + alpha-D-Ribose 1-phosphate (R02297, EC 2.4.2.1). Catalysed by purine-nucleoside phosphorylase: deoD (C7M51_04294); purine/pyrimidine-nucleoside phosphorylase: C7M51_00359.
L-Asparagine <=> L-Aspartate. L-Asparagine + H2O <=> L-Aspartate + Ammonia (R00485, EC 3.5.1.1). Catalysed by L-asparaginase: ansA (C7M51_01479); L-asparaginase / beta-aspartyl-peptidase: iaaA (C7M51_00680).
Sulfate <=> Adenylyl sulfate. ATP + Sulfate <=> Diphosphate + Adenylyl sulfate (R00529, EC 2.7.7.4). Catalysed by sulfate adenylyltransferase subunit 1: cysN (C7M51_02530); sulfate adenylyltransferase subunit 2: cysD (C7M51_02531).
L-Asparagine <=> L-Aspartate. ATP + L-Aspartate + L-Glutamine + H2O <=> AMP + Diphosphate + L-Asparagine + L-Glutamate (R00578, EC 6.3.5.4). Catalysed by asparagine synthase (glutamine-hydrolysing): asnB (C7M51_00537).
N-Acetylornithine <=> L-Ornithine. N-Acetylornithine + H2O <=> Acetate + L-Ornithine (R00669, EC 3.5.1.16). Catalysed by acetylornithine deacetylase: argE (C7M51_03256).
Ethanol <=> Acetaldehyde. Ethanol + NADP+ <=> Acetaldehyde + NADPH + H+ (R00746, EC 1.1.1.2). Catalysed by alcohol/geraniol dehydrogenase (NADP+): ahr (C7M51_01034); alcohol dehydrogenase (NADP+): yahK_1 (C7M51_00331), yahK_2 (C7M51_03074).
Ethanol <=> Acetaldehyde. Ethanol + NAD+ <=> Acetaldehyde + NADH + H+ (R00754, EC 1.1.1.1). Catalysed by S-(hydroxymethyl)glutathione dehydrogenase / alcohol dehydrogenase: frmA (C7M51_01993); acetaldehyde dehydrogenase / alcohol dehydrogenase: adhE_3 (C7M51_01461); alcohol dehydrogenase, propanol-preferring: adhP (C7M51_03721).
5-Phosphoribosylamine <=> 5-Phospho-alpha-D-ribose 1-diphosphate. 5-Phosphoribosylamine + Diphosphate + L-Glutamate <=> L-Glutamine + 5-Phospho-alpha-D-ribose 1-diphosphate + H2O (R01072, EC 2.4.2.14). Catalysed by amidophosphoribosyltransferase: purF (C7M51_02124).
L-Leucine <=> 4-Methyl-2-oxopentanoate. L-Leucine + 2-Oxoglutarate <=> 4-Methyl-2-oxopentanoate + L-Glutamate (R01090, EC 2.6.1.42). Catalysed by branched-chain amino acid aminotransferase: ilvE.
alpha-D-Glucose <=> beta-D-Glucose (R01602, EC 5.1.3.3). Catalysed by aldose 1-epimerase: galM_1 (C7M51_00598), galM_2 (C7M51_02426), galM_3 (C7M51_03601).
beta-D-Glucose <=> beta-D-Glucose 6-phosphate. ATP + beta-D-Glucose <=> ADP + beta-D-Glucose 6-phosphate (R01600, EC 2.7.1.2). Catalysed by glucokinase: glk.
Apo-[acyl-carrier protein] <=> Acyl-carrier protein. CoA + Apo-[acyl-carrier protein] <=> Adenosine 3',5'-bisphosphate + Acyl-carrier protein (R01625, EC 2.7.8.7). Catalysed by holo-[acyl-carrier protein] synthase: acpS_1 (C7M51_00828), acpS_2 (C7M51_02384); enterobactin synthetase component D / holo-[acyl-carrier protein] synthase: entD.
alpha-D-Glucose <=> alpha-D-Glucose 6-phosphate. ATP + alpha-D-Glucose <=> ADP + alpha-D-Glucose 6-phosphate (R01786, EC 2.7.1.2). Catalysed by glucokinase: glk.
(S)-3-Hydroxybutanoyl-CoA <=> Acetoacetyl-CoA. (S)-3-Hydroxybutanoyl-CoA + NAD+ <=> Acetoacetyl-CoA + NADH + H+ (R01975, EC 1.1.1.35). Catalysed by 3-hydroxyacyl-CoA dehydrogenase / enoyl-CoA hydratase / 3-hydroxybutyryl-CoA epimerase: fadJ (C7M51_02147); 3-hydroxyacyl-CoA dehydrogenase / enoyl-CoA hydratase / 3-hydroxybutyryl-CoA epimerase / enoyl-CoA isomerase: fadB (C7M51_03157).
N-Acetylornithine <=> N-Acetyl-L-glutamate 5-semialdehyde. N-Acetylornithine + 2-Oxoglutarate <=> N-Acetyl-L-glutamate 5-semialdehyde + L-Glutamate (R02283, EC 2.6.1.11). Catalysed by acetylornithine/N-succinyldiaminopimelate aminotransferase: argD (C7M51_03875).
Prunasin <=> Mandelonitrile. Prunasin + H2O <=> Mandelonitrile + D-Glucose (R02558, EC 3.2.1.21). Catalysed by beta-glucosidase: C7M51_00488, C7M51_00646, bglB_1, C7M51_02431.
(R,R)-Butane-2,3-diol <=> (R)-Acetoin. (R,R)-Butane-2,3-diol + NAD+ <=> (R)-Acetoin + NADH + H+ (R02946, EC 1.1.1.4). Catalysed by meso-butanediol dehydrogenase / (S,S)-butanediol dehydrogenase / diacetyl reductase: fabG2, budC_2.
Prunasin <=> Amygdalin. Prunasin + D-Glucose <=> Amygdalin + H2O (R02985, EC 3.2.1.21). Catalysed by beta-glucosidase: C7M51_00488, C7M51_00646, bglB_1, C7M51_02431.
(S)-3-Hydroxybutanoyl-CoA <=> Crotonoyl-CoA. (S)-3-Hydroxybutanoyl-CoA <=> Crotonoyl-CoA + H2O (R03026, EC 4.2.1.17). Catalysed by 3-hydroxyacyl-CoA dehydrogenase / enoyl-CoA hydratase / 3-hydroxybutyryl-CoA epimerase: fadJ; 3-hydroxyacyl-CoA dehydrogenase / enoyl-CoA hydratase / 3-hydroxybutyryl-CoA epimerase / enoyl-CoA isomerase: fadB.
(S,S)-Butane-2,3-diol <=> (S)-Acetoin. (S,S)-Butane-2,3-diol + NAD+ <=> (S)-Acetoin + NADH + H+ (R03707, EC 1.1.1.76). Catalysed by meso-butanediol dehydrogenase / (S,S)-butanediol dehydrogenase / diacetyl reductase: fabG2, budC_2; meso-butanediol dehydrogenase / (S,S)-butanediol dehydrogenase / diacetyl reductase: C7M51_02488.
5-Phosphoribosylamine <=> 5'-Phosphoribosylglycinamide. ATP + 5-Phosphoribosylamine + Glycine <=> ADP + Orthophosphate + 5'-Phosphoribosylglycinamide (R04144, EC 6.3.4.13). Catalysed by phosphoribosylamine---glycine ligase: purD (C7M51_03113).
5'-Phosphoribosylglycinamide <=> 5'-Phosphoribosyl-N-formylglycinamide. 10-Formyltetrahydrofolate + 5'-Phosphoribosylglycinamide <=> Tetrahydrofolate + 5'-Phosphoribosyl-N-formylglycinamide (R04325, EC 2.1.2.2). Catalysed by phosphoribosylglycinamide formyltransferase 1: purN (C7M51_02322).
5'-Phosphoribosyl-N-formylglycinamide <=> 2-(Formamido)-N1-(5'-phosphoribosyl)acetamidine. ATP + 5'-Phosphoribosyl-N-formylglycinamide + L-Glutamine + H2O <=> ADP + Orthophosphate + 2-(Formamido)-N1-(5'-phosphoribosyl)acetamidine + L-Glutamate (R04463, EC 6.3.5.3). Catalysed by phosphoribosylformylglycinamidine synthase: purL (C7M51_02378).
2-(Formamido)-N1-(5'-phosphoribosyl)acetamidine <=> Aminoimidazole ribotide. ATP + 2-(Formamido)-N1-(5'-phosphoribosyl)acetamidine <=> ADP + Orthophosphate + Aminoimidazole ribotide (R04208, EC 6.3.3.1). Catalysed by phosphoribosylformylglycinamidine cyclo-ligase: purM (C7M51_02321).
Aminoimidazole ribotide <=> 5-Carboxyamino-1-(5-phospho-D-ribosyl)imidazole. ATP + Aminoimidazole ribotide + HCO3- <=> ADP + Orthophosphate + 5-Carboxyamino-1-(5-phospho-D-ribosyl)imidazole (R07404, EC 6.3.4.18). Catalysed by 5-(carboxyamino)imidazole ribonucleotide synthase: purK (C7M51_00456).
5-Carboxyamino-1-(5-phospho-D-ribosyl)imidazole <=> 1-(5-Phospho-D-ribosyl)-5-amino-4-imidazolecarboxylate (R07405, EC 5.4.99.18). Catalysed by 5-(carboxyamino)imidazole ribonucleotide mutase: purE (C7M51_00457).
1-(5-Phospho-D-ribosyl)-5-amino-4-imidazolecarboxylate <=> 1-(5'-Phosphoribosyl)-5-amino-4-(N-succinocarboxamide)-imidazole. ATP + 1-(5-Phospho-D-ribosyl)-5-amino-4-imidazolecarboxylate + L-Aspartate <=> ADP + Orthophosphate + 1-(5'-Phosphoribosyl)-5-amino-4-(N-succinocarboxamide)-imidazole (R04591, EC 6.3.2.6). Catalysed by phosphoribosylaminoimidazole-succinocarboxamide synthase: purC (C7M51_02308).
1-(5'-Phosphoribosyl)-5-amino-4-(N-succinocarboxamide)-imidazole <=> 1-(5'-Phosphoribosyl)-5-amino-4-imidazolecarboxamide. 1-(5'-Phosphoribosyl)-5-amino-4-(N-succinocarboxamide)-imidazole <=> Fumarate + 1-(5'-Phosphoribosyl)-5-amino-4-imidazolecarboxamide (R04559, EC 4.3.2.2). Catalysed by adenylosuccinate lyase: purB (C7M51_00946).
1-(5'-Phosphoribosyl)-5-amino-4-imidazolecarboxamide <=> 1-(5'-Phosphoribosyl)-5-formamido-4-imidazolecarboxamide. 10-Formyltetrahydrofolate + 1-(5'-Phosphoribosyl)-5-amino-4-imidazolecarboxamide <=> Tetrahydrofolate + 1-(5'-Phosphoribosyl)-5-formamido-4-imidazolecarboxamide (R04560, EC 2.1.2.3). Catalysed by phosphoribosylaminoimidazolecarboxamide formyltransferase / IMP cyclohydrolase: purH.
5'-Phosphoribosylglycinamide <=> 5'-Phosphoribosyl-N-formylglycinamide. Formate + ATP + 5'-Phosphoribosylglycinamide <=> ADP + Orthophosphate + 5'-Phosphoribosyl-N-formylglycinamide (R06974, EC 6.3.1.21). Catalysed by phosphoribosylglycinamide formyltransferase 2: purT (C7M51_01624).
(2S,3S)-3-Hydroxy-2-methylbutanoyl-CoA <=> 2-Methylacetoacetyl-CoA. (2S,3S)-3-Hydroxy-2-methylbutanoyl-CoA + NAD+ <=> 2-Methylacetoacetyl-CoA + NADH + H+ (R04203, EC 1.1.1.35). Catalysed by 3-hydroxyacyl-CoA dehydrogenase / enoyl-CoA hydratase / 3-hydroxybutyryl-CoA epimerase: fadJ; 3-hydroxyacyl-CoA dehydrogenase / enoyl-CoA hydratase / 3-hydroxybutyryl-CoA epimerase / enoyl-CoA isomerase: fadB.
(2S,3S)-3-Hydroxy-2-methylbutanoyl-CoA <=> 2-Methylbut-2-enoyl-CoA. (2S,3S)-3-Hydroxy-2-methylbutanoyl-CoA <=> 2-Methylbut-2-enoyl-CoA + H2O (R04204, EC 4.2.1.17). Catalysed by 3-hydroxyacyl-CoA dehydrogenase / enoyl-CoA hydratase / 3-hydroxybutyryl-CoA epimerase: fadJ; 3-hydroxyacyl-CoA dehydrogenase / enoyl-CoA hydratase / 3-hydroxybutyryl-CoA epimerase / enoyl-CoA isomerase: fadB.
2-Octaprenyl-6-methoxy-1,4-benzoquinone <=> 2-Octaprenyl-3-methyl-6-methoxy-1,4-benzoquinone. 2-Octaprenyl-6-methoxy-1,4-benzoquinone + S-Adenosyl-L-methionine <=> 2-Octaprenyl-3-methyl-6-methoxy-1,4-benzoquinone + S-Adenosyl-L-homocysteine (R04990). Catalysed by demethylmenaquinone methyltransferase / 2-methoxy-6-polyprenyl-1,4-benzoquinol methylase: ubiE_1.
2-Octaprenyl-3-methyl-5-hydroxy-6-methoxy-1,4-benzoquinone <=> Ubiquinone-8. 2-Octaprenyl-3-methyl-5-hydroxy-6-methoxy-1,4-benzoquinone + S-Adenosyl-L-methionine <=> Ubiquinone-8 + S-Adenosyl-L-homocysteine (R05614, EC 2.1.1.64). Catalysed by 2-polyprenyl-6-hydroxyphenyl methylase / 3-demethylubiquinone-9 3-methyltransferase: ubiG.
Ethanol <=> Acetaldehyde. Ethanol + Ubiquinone <=> Acetaldehyde + Ubiquinol (R09479, EC 1.1.5.5). Catalysed by alcohol dehydrogenase (quinone), cytochrome c subunit: C7M51_03047.
meso-2,3-Butanediol <=> (R)-Acetoin. meso-2,3-Butanediol + NAD+ <=> (R)-Acetoin + NADH + H+ (R10505, EC 1.1.1.-). Catalysed by meso-butanediol dehydrogenase / (S,S)-butanediol dehydrogenase / diacetyl reductase: fabG2, budC_2; meso-butanediol dehydrogenase / (S,S)-butanediol dehydrogenase / diacetyl reductase: C7M51_02488.
Links Sinigrin and Sinigrin-6-phosphate. Sinigrin + Protein N(pi)-phospho-L-histidine <=> Sinigrin-6-phosphate + Protein histidine (R13791, EC 2.7.1.-). Catalysed by beta-glucoside PTS system EIICBA component: bglF_1 (C7M51_02224).
UDP-glucose <=> D-Glucose 1-phosphate. UTP + D-Glucose 1-phosphate <=> Diphosphate + UDP-glucose (R00289, EC 2.7.7.9). Catalysed by UTP--glucose-1-phosphate uridylyltransferase: galU (C7M51_01466), galF (C7M51_01879).
D-Fructose <=> D-Fructose 6-phosphate. ATP + D-Fructose <=> ADP + D-Fructose 6-phosphate (R00760, EC 2.7.1.4). Catalysed by fructokinase: mak (C7M51_00361).
Sucrose <=> D-Fructose. Sucrose + H2O <=> D-Fructose + D-Glucose (R00801, EC 3.2.1.20). Catalysed by alpha-glucosidase: C7M51_02335.
UDP-glucose <=> alpha,alpha'-Trehalose 6-phosphate. UDP-glucose + alpha-D-Glucose 6-phosphate <=> UDP + alpha,alpha'-Trehalose 6-phosphate (R02737, EC 2.4.1.15). Catalysed by trehalose 6-phosphate synthase: otsA (C7M51_01680).
alpha,alpha'-Trehalose 6-phosphate <=> alpha,alpha-Trehalose. alpha,alpha'-Trehalose 6-phosphate + H2O <=> alpha,alpha-Trehalose + Orthophosphate (R02778, EC 3.1.3.12). Catalysed by trehalose 6-phosphate phosphatase: otsB (C7M51_01681).
Prephytoene diphosphate <=> all-trans-Phytoene + Diphosphate (R07270, EC 2.5.1.32). Catalysed by 15-cis-phytoene synthase: crtB.
Enzyme N6-(dihydrolipoyl)lysine + NAD+ <=> Enzyme N6-(lipoyl)lysine + NADH + H+ (R07618, EC 1.8.1.4). Catalysed by dihydrolipoyl dehydrogenase: lpdA.
Sinigrin-6-phosphate + H2O <=> Allyl isothiocyanate + Sulfate + D-Glucose 6-phosphate (R13792, EC 3.2.1.86). Catalysed by 6-phospho-beta-glucosidase: bglB_2 (C7M51_02223), bglA (C7M51_02615), bglH (C7M51_04214).

[Other genes on the map]
glpE_2 (C7M51_03826): Thiosulfate sulfurtransferase GlpE [K02439; EC 2.8.1.1]
plsX (C7M51_00902): Phosphate acyltransferase [K03621; EC 2.3.1.274]
C7M51_04071: hypothetical protein [K24843]

[Modules complete in this genome]
Valine/isoleucine biosynthesis, pyruvate => valine / 2-oxobutanoate => isoleucine (M00019)
Cysteine biosynthesis, serine => cysteine (M00021)
Shikimate pathway, phosphoenolpyruvate + erythrose-4P => chorismate (M00022)
Tryptophan biosynthesis, chorismate => tryptophan (M00023)
Phenylalanine biosynthesis, chorismate => phenylpyruvate => phenylalanine (M00024)
Riboflavin biosynthesis, plants and bacteria, GTP => riboflavin/FMN/FAD (M00125)
C10-C20 isoprenoid biosynthesis, bacteria (M00364)
Histidine biosynthesis, PRPP => histidine (M00026)
Menaquinone biosynthesis, chorismate (+ polyprenyl-PP) => menaquinol (M00116)
Ubiquinone biosynthesis, prokaryotes, chorismate (+ polyprenyl-PP) => ubiquinol (M00117)
Pantothenate biosynthesis, valine/L-aspartate => pantothenate (M00119)
Threonine biosynthesis, aspartate => homoserine => threonine (M00018)
Heme biosynthesis, plants and bacteria, glutamate => heme (M00121)
C5 isoprenoid biosynthesis, non-mevalonate pathway (M00096)
Lycopene biosynthesis, geranylgeranyl-PP => lycopene (M00097)
Trehalose biosynthesis, D-glucose-1P => trehalose (M00565)
Leucine biosynthesis, 2-oxoisovalerate => 2-oxoisocaproate (M00432)
Siroheme biosynthesis, glutamyl-tRNA => siroheme (M00846)
dTDP-L-Rha biosynthesis, Glc-1P => dTDP-L-Rha (M00793)
Ubiquinone biosynthesis, O2-independent, prokaryotes, chorismate (+ polyprenyl-PP) => ubiquinol (M00989)
Zeaxanthin biosynthesis, lycopene => beta-carotene => zeaxanthin (M01045)
